One subsystem of S86_minglc_871_04-11-2021 (andreas-wagner-uzh/community-assembly-2022), a genome-scale metabolic model of an organism or community that the file does not name: 7 reactions.
The model file names no subsystems; reactions are grouped by the subsystem or pathway that their identifiers have in BiGG, VMH, KEGG or MetaCyc, so a group may be only a fragment of its pathway.

1. 4,5-Dihydro-4-oxo-5-imidazolepropanoate hydro-lyase
   H2O + Urocanate → 4-Imidazolone-5-propanoate  (cytosol)

2. 4-imidazolone-5-propanoate:oxygen oxidoreductase
   H2O + O2 + 4-Imidazolone-5-propanoate → H2O2 + Hydantoin-propionate  (cytosol)

3. rxn03329
   H2O + Hydantoin-propionate → N-Carbamyl-L-glutamate  (cytosol)

4. Imidazole acetaldehyde:NAD+ oxidoreductase
   H2O + NAD + Imidazole acetaldehyde → NADH + H+ + 4-Imidazoleacetate  (cytosol)

5. L-Histidine carboxy-lyase
   L-Histidine → CO2 + Histamine  (cytosol)

6. N-Formimino-L-glutamate formiminohydrolase
   H2O + N-Formimino-L-glutamate → L-Glutamate + Formamide  (cytosol)

7. 5-Formiminotetrahydrofolate:L-glutamate N-formiminotransferase
   L-Glutamate + 5-Formiminotetrahydrofolate ⇌ Tetrahydrofolate + N-Formimino-L-glutamate  (cytosol)

Subsystem: Histidine metabolism